A KEGG organism pathway
Organism: Candidatus Lucifugimonas marina (Prokaryotes > Bacteria > Chloroflexota > Lucifugimonas)
Derived from the reference map by orthology, which does not show that the pathway is active here.
Only part of this genome's gene assignments is listed here.

Reaction sequence 1:
Step 1: Octanoyl-[acp] => [Lipoyl-carrier protein E2]-N6-octanoyl-L-lysine. Octanoyl-[acp] + Lipoyl-carrier protein E2 <=> [Lipoyl-carrier protein E2]-N6-octanoyl-L-lysine + Acyl-carrier protein (R12427, EC 2.3.1.181). Catalysed by lipoyl(octanoyl) transferase: lipB (GKN94_05590).
Step 2: [Lipoyl-carrier protein E2]-N6-octanoyl-L-lysine => Enzyme N6-(dihydrolipoyl)lysine. [Lipoyl-carrier protein E2]-N6-octanoyl-L-lysine + [Fe-S] cluster scaffold protein carrying a [4Fe-4S]2+ cluster + 2 S-Adenosyl-L-methionine + 2 Reduced [2Fe-2S] ferredoxin + 8 H+ <=> Enzyme N6-(dihydrolipoyl)lysine + [Fe-S] cluster scaffold protein + 2 Hydrogen sulfide + 4 Fe2+ + 2 L-Methionine + 2 5'-Deoxyadenosine + 2 Oxidized [2Fe-2S] ferredoxin (R12423, EC 2.8.1.8). Catalysed by lipoyl synthase: lipA (GKN94_12510).
Step 3: From the substrate of step 1: Octanoyl-[acp] => [Glycine cleavage system H]-N6-octanoyl-L-lysine. Octanoyl-[acp] + Glycine cleavage system H <=> [Glycine cleavage system H]-N6-octanoyl-L-lysine + Acyl-carrier protein (R12428, EC 2.3.1.181). Catalysed by lipoyl(octanoyl) transferase: lipB.
Step 4: [Glycine cleavage system H]-N6-octanoyl-L-lysine => Dihydrolipoylprotein. [Glycine cleavage system H]-N6-octanoyl-L-lysine + [Fe-S] cluster scaffold protein carrying a [4Fe-4S]2+ cluster + 2 S-Adenosyl-L-methionine + 2 Reduced [2Fe-2S] ferredoxin + 8 H+ <=> Dihydrolipoylprotein + [Fe-S] cluster scaffold protein + 2 Hydrogen sulfide + 4 Fe2+ + 2 L-Methionine + 2 5'-Deoxyadenosine + 2 Oxidized [2Fe-2S] ferredoxin (R12424, EC 2.8.1.8). Catalysed by lipoyl synthase: lipA.

Reaction sequence 2 (genes listed for only part of it):
Step 1: IMP => N6-(1,2-Dicarboxyethyl)-AMP. Reaction R01135.
Step 2: N6-(1,2-Dicarboxyethyl)-AMP => AMP. N6-(1,2-Dicarboxyethyl)-AMP <=> Fumarate + AMP (R01083, EC 4.3.2.2). Catalysed by adenylosuccinate lyase: GKN94_06625.
Step 3: AMP => ADP. Reaction R00127 or R00333.
Step 4: ADP => ATP. ATP + NDP <=> ADP + Nucleoside triphosphate (R00331, EC 2.7.4.6). Catalysed by nucleoside-diphosphate kinase: GKN94_07600.

Reaction sequence 3 (genes listed for only part of it):
Step 1: Siroheme => 12,18-Didecarboxysiroheme. Reaction R12000.
Step 2: 12,18-Didecarboxysiroheme <=> Fe-coproporphyrin III (R12001). Catalysed by Fe-coproporphyrin III synthase: GKN94_05835.
Step 3: Fe-coproporphyrin III => Heme. Fe-coproporphyrin III + 2 S-Adenosyl-L-methionine <=> Heme + 2 CO2 + 2 5'-Deoxyadenosine + 2 L-Methionine (R12002, EC 1.3.98.6). Catalysed by AdoMet-dependent heme synthase: GKN94_05840.

Reaction sequence 4 (genes listed for only part of it):
Step 1: L-Glutamine => Carbamoyl phosphate. 2 ATP + L-Glutamine + HCO3- + H2O <=> 2 ADP + Orthophosphate + L-Glutamate + Carbamoyl phosphate (R00575, EC 6.3.5.5). Catalysed by carbamoyl-phosphate synthase large subunit: carB (GKN94_09820); carbamoyl-phosphate synthase small subunit: carA (GKN94_09825).
Step 2: Carbamoyl phosphate => N-Carbamoyl-L-aspartate. Reaction R01397.
Step 3: N-Carbamoyl-L-aspartate => (S)-Dihydroorotate. (S)-Dihydroorotate + H2O <=> N-Carbamoyl-L-aspartate (R01993, EC 3.5.2.3). Catalysed by dihydroorotase: GKN94_08505.
Step 4: (S)-Dihydroorotate => Orotate. (S)-Dihydroorotate + Fumarate <=> Orotate + Succinate (R01867, EC 1.3.98.1). Catalysed by dihydroorotate dehydrogenase (fumarate): pyrD (GKN94_06415).
Step 5: Orotate + 5-Phospho-alpha-D-ribose 1-diphosphate => Orotidine 5'-phosphate. Orotidine 5'-phosphate + Diphosphate <=> Orotate + 5-Phospho-alpha-D-ribose 1-diphosphate (R01870, EC 2.4.2.10). Catalysed by orotate phosphoribosyltransferase: pyrE (GKN94_00025).
Step 6: Orotidine 5'-phosphate => UMP. Orotidine 5'-phosphate <=> UMP + CO2 (R00965, EC 4.1.1.23). Catalysed by orotidine-5'-phosphate decarboxylase: pyrF (GKN94_09770).

Reaction sequence 5 (genes listed for only part of it):
Step 1: UMP <=> UDP. Reaction R00158.
Step 2: UDP <=> UTP. ATP + UDP <=> ADP + UTP (R00156, EC 2.7.4.6). Catalysed by nucleoside-diphosphate kinase: GKN94_07600.
Step 3: UTP => CTP. ATP + UTP + Ammonia <=> ADP + Orthophosphate + CTP (R00571, EC 6.3.4.2). Catalysed by CTP synthase: GKN94_11580. Alternatively: ATP + UTP + L-Glutamine + H2O <=> ADP + Orthophosphate + CTP + L-Glutamate (R00573, EC 6.3.4.2). Catalysed by CTP synthase: GKN94_11580.
Step 4: CTP <=> CDP. ATP + CDP <=> ADP + CTP (R00570, EC 2.7.4.6). Catalysed by nucleoside-diphosphate kinase: GKN94_07600.

Reaction sequence 6 (genes listed for only part of it):
Step 1: L-Aspartate => Iminoaspartate. L-Aspartate + NAD+ <=> Iminoaspartate + NADH + H+ (R07410, EC 1.4.1.21). Catalysed by aspartate dehydrogenase: nadX (GKN94_07795). Alternatively: L-Aspartate + NADP+ <=> Iminoaspartate + NADPH + H+ (R07407, EC 1.4.1.21). Catalysed by aspartate dehydrogenase: nadX.
Step 2: Iminoaspartate => Quinolinate. Quinolinate + 2 H2O + Orthophosphate <=> Iminoaspartate + Glycerone phosphate (R04292, EC 2.5.1.72). Catalysed by quinolinate synthase: nadA (GKN94_07785).
Step 3: Quinolinate => Nicotinate D-ribonucleotide. Nicotinate D-ribonucleotide + Diphosphate + CO2 <=> Quinolinate + 5-Phospho-alpha-D-ribose 1-diphosphate (R03348, EC 2.4.2.19). Catalysed by nicotinate-nucleotide pyrophosphorylase (carboxylating): nadC (GKN94_07780).
Step 4: Nicotinate D-ribonucleotide => Deamino-NAD+. Reaction R03005.
Step 5: Deamino-NAD+ => NAD+. Reaction R00189 or R00257.

Reaction sequence 7 (genes listed for only part of it):
Step 1: L-Glutamyl-tRNA(Glu) => (S)-4-Amino-5-oxopentanoate. Reaction R04109.
Step 2: (S)-4-Amino-5-oxopentanoate => 5-Aminolevulinate. Reaction R02272.
Step 3: 5-Aminolevulinate => Porphobilinogen. 2 5-Aminolevulinate <=> Porphobilinogen + 2 H2O (R00036, EC 4.2.1.24). Catalysed by porphobilinogen synthase: hemB (GKN94_10355).
Step 4: Porphobilinogen => Hydroxymethylbilane. 4 Porphobilinogen + H2O <=> Hydroxymethylbilane + 4 Ammonia (R00084, EC 2.5.1.61). Catalysed by hydroxymethylbilane synthase: hemC (GKN94_10345).
Step 5: Hydroxymethylbilane => Uroporphyrinogen III. Hydroxymethylbilane <=> Uroporphyrinogen III + H2O (R03165, EC 4.2.1.75). Catalysed by uroporphyrinogen III methyltransferase / synthase: cobA (GKN94_10350).
Step 6: Uroporphyrinogen III => Precorrin 2. 2 S-Adenosyl-L-methionine + Uroporphyrinogen III <=> 2 S-Adenosyl-L-homocysteine + Precorrin 2 (R03194, EC 2.1.1.107). Catalysed by uroporphyrinogen III methyltransferase / synthase: cobA.
Step 7: Precorrin 2 => Sirohydrochlorin. Reaction R03947.
Step 8: Sirohydrochlorin => Siroheme. Reaction R02864.

Reaction sequence 8 (genes listed for only part of it):
Step 1: Chorismate => 3-[(1-Carboxyvinyl)oxy]benzoate. Chorismate <=> 3-[(1-Carboxyvinyl)oxy]benzoate + H2O (R10666, EC 4.2.1.151). Catalysed by chorismate dehydratase: GKN94_06480.
Step 2: 3-[(1-Carboxyvinyl)oxy]benzoate => 6-Amino-6-deoxyfutalosine. S-Adenosyl-L-methionine + 3-[(1-Carboxyvinyl)oxy]benzoate + H2O <=> 6-Amino-6-deoxyfutalosine + L-Methionine + HCO3- (R10667, EC 2.5.1.120). Catalysed by aminodeoxyfutalosine synthase: mqnE (GKN94_06475).
Step 3: 6-Amino-6-deoxyfutalosine => Dehypoxanthine futalosine. Reaction R10668.
Step 4: Dehypoxanthine futalosine => Cyclic dehypoxanthine futalosine. Dehypoxanthine futalosine + S-Adenosyl-L-methionine <=> Cyclic dehypoxanthine futalosine + 5'-Deoxyadenosine + L-Methionine (R08588, EC 1.21.98.1). Catalysed by cyclic dehypoxanthinyl futalosine synthase: GKN94_06485.
Step 5: Cyclic dehypoxanthine futalosine => 1,4-Dihydroxy-6-naphthoate. Reaction R08589.

Further reactions:
Cobalt-factor III => Cobalt-precorrin 4. S-Adenosyl-L-methionine + Cobalt-factor III + Reduced acceptor <=> S-Adenosyl-L-homocysteine + Cobalt-precorrin 4 + Acceptor (R11580, EC 2.1.1.272). Catalysed by precorrin-3B C17-methyltransferase / cobalt-factor III methyltransferase: cobJ (GKN94_04565).
(1R,6R)-6-Hydroxy-2-succinylcyclohexa-2,4-diene-1-carboxylate => 2-Succinylbenzoate. 2-Succinylbenzoate + H2O <=> (1R,6R)-6-Hydroxy-2-succinylcyclohexa-2,4-diene-1-carboxylate (R04031, EC 4.2.1.113). Catalysed by o-succinylbenzoate synthase: menC (GKN94_08260).
Precorrin 3B => Precorrin 4. S-Adenosyl-L-methionine + Precorrin 3B <=> S-Adenosyl-L-homocysteine + Precorrin 4 (R05180, EC 2.1.1.131). Catalysed by precorrin-3B C17-methyltransferase / cobalt-factor III methyltransferase: cobJ.
Malonyl-[acp] methyl ester => 3-Ketoglutaryl-[acp] methyl ester. Malonyl-[acp] methyl ester + Malonyl-[acyl-carrier protein] <=> 3-Ketoglutaryl-[acp] methyl ester + CO2 + Acyl-carrier protein (R10115, EC 2.3.1.179). Catalysed by 3-oxoacyl-[acyl-carrier-protein] synthase II: fabF (GKN94_06310), fabF (GKN94_12415).
Glutaryl-[acp] methyl ester => 3-Ketopimeloyl-[acp] methyl ester. Glutaryl-[acp] methyl ester + Malonyl-[acyl-carrier protein] <=> 3-Ketopimeloyl-[acp] methyl ester + CO2 + Acyl-carrier protein (R10119, EC 2.3.1.179). Catalysed by 3-oxoacyl-[acyl-carrier-protein] synthase II: fabF.
2,5-Diamino-6-(5-phospho-D-ribosylamino)pyrimidin-4(3H)-one => 5-Amino-6-(5'-phosphoribosylamino)uracil. 2,5-Diamino-6-(5-phospho-D-ribosylamino)pyrimidin-4(3H)-one + H2O <=> 5-Amino-6-(5'-phosphoribosylamino)uracil + Ammonia (R03459, EC 3.5.4.26). Catalysed by diaminohydroxyphosphoribosylaminopyrimidine deaminase / 5-amino-6-(5-phosphoribosylamino)uracil reductase: ribD (GKN94_08555).
5-Amino-6-(5'-phosphoribosylamino)uracil => 5-Amino-6-(5'-phospho-D-ribitylamino)uracil. 5-Amino-6-(5'-phospho-D-ribitylamino)uracil + NADP+ <=> 5-Amino-6-(5'-phosphoribosylamino)uracil + NADPH + H+ (R03458, EC 1.1.1.193). Catalysed by diaminohydroxyphosphoribosylaminopyrimidine deaminase / 5-amino-6-(5-phosphoribosylamino)uracil reductase: ribD.
Thiamin monophosphate => Thiamin diphosphate. ATP + Thiamin monophosphate <=> ADP + Thiamin diphosphate (R00617, EC 2.7.4.16). Catalysed by thiamine-monophosphate kinase: thiL (GKN94_07585).
Cob(II)yrinate a,c diamide => Adenosyl cobyrinate a,c diamide. 2 ATP + 2 Cob(II)yrinate a,c diamide + [Reduced NADPH---hemoprotein reductase] <=> 2 Triphosphate + 2 Adenosyl cobyrinate a,c diamide + [Oxidized NADPH---hemoprotein reductase] (R12184, EC 2.5.1.17). Catalysed by cob(I)alamin adenosyltransferase: cobO (GKN94_01050).
Dimethylbenzimidazole => N1-(5-Phospho-alpha-D-ribosyl)-5,6-dimethylbenzimidazole. Nicotinate D-ribonucleotide + Dimethylbenzimidazole <=> Nicotinate + N1-(5-Phospho-alpha-D-ribosyl)-5,6-dimethylbenzimidazole + H+ (R04148, EC 2.4.2.21). Catalysed by nicotinate-nucleotide--dimethylbenzimidazole phosphoribosyltransferase: cobT (GKN94_01045).
Adenosine-GDP-cobinamide + alpha-Ribazole => Cobamide coenzyme. Cobamide coenzyme + GMP <=> Adenosine-GDP-cobinamide + alpha-Ribazole (R05223, EC 2.7.8.26). Catalysed by adenosylcobinamide-GDP ribazoletransferase: cobS (GKN94_01040).
7,8-Dihydroneopterin => 6-(Hydroxymethyl)-7,8-dihydropterin. 7,8-Dihydroneopterin <=> Glycolaldehyde + 6-(Hydroxymethyl)-7,8-dihydropterin (R03504, EC 4.1.2.25). Catalysed by 7,8-dihydroneopterin aldolase/epimerase/oxygenase: folB (GKN94_13300).
6-(Hydroxymethyl)-7,8-dihydropterin => Dihydropteroate. 6-(Hydroxymethyl)-7,8-dihydropterin + 4-Aminobenzoate <=> Dihydropteroate + H2O (R03066, EC 2.5.1.15). Catalysed by dihydropteroate synthase: folP (GKN94_05745).
6-Hydroxymethyl-7,8-dihydropterin diphosphate => Dihydropteroate. 6-Hydroxymethyl-7,8-dihydropterin diphosphate + 4-Aminobenzoate <=> Diphosphate + Dihydropteroate (R03067, EC 2.5.1.15). Catalysed by dihydropteroate synthase: folP.
L-Gulonate => L-Gulono-1,4-lactone. L-Gulono-1,4-lactone + H2O <=> L-Gulonate (R02933, EC 3.1.1.17). Catalysed by gluconolactonase: GKN94_11280.
3-Methyl-2-oxobutanoic acid => 2-Dehydropantoate. 5,10-Methylenetetrahydrofolate + 3-Methyl-2-oxobutanoic acid + H2O <=> Tetrahydrofolate + 2-Dehydropantoate (R01226, EC 2.1.2.11). Catalysed by 3-methyl-2-oxobutanoate hydroxymethyltransferase: panB (GKN94_11675).
Pantetheine 4'-phosphate => Dephospho-CoA. ATP + Pantetheine 4'-phosphate <=> Diphosphate + Dephospho-CoA (R03035, EC 2.7.7.3). Catalysed by pantetheine-phosphate adenylyltransferase: coaD (GKN94_02095).
Coenzyme F420-0 => Coenzyme F420-1. Coenzyme F420-0 + GTP + L-Glutamate <=> Coenzyme F420-1 + GDP + Orthophosphate (R09399, EC 6.3.2.31). Catalysed by coenzyme F420-0:L-glutamate ligase / coenzyme F420-1:gamma-L-glutamate ligase: cofE (GKN94_02960).
Coenzyme F420-1 => Coenzyme F420. Coenzyme F420-1 + GTP + L-Glutamate <=> Coenzyme F420 + GDP + Orthophosphate (R09400, EC 6.3.2.34). Catalysed by coenzyme F420-0:L-glutamate ligase / coenzyme F420-1:gamma-L-glutamate ligase: cofE.
GTP => (8S)-3',8-Cyclo-7,8-dihydroguanosine 5'-triphosphate. GTP + S-Adenosyl-L-methionine + Reduced acceptor <=> (8S)-3',8-Cyclo-7,8-dihydroguanosine 5'-triphosphate + 5'-Deoxyadenosine + L-Methionine + Acceptor (R09394, EC 4.1.99.22). Catalysed by GTP 3',8-cyclase: moaA (GKN94_13025).
(8S)-3',8-Cyclo-7,8-dihydroguanosine 5'-triphosphate => Precursor Z. (8S)-3',8-Cyclo-7,8-dihydroguanosine 5'-triphosphate + H2O <=> Precursor Z + Diphosphate (R11372, EC 4.6.1.17). Catalysed by cyclic pyranopterin monophosphate synthase: moaC (GKN94_13005).
D-Ribose 5-phosphate + D-Glyceraldehyde 3-phosphate + L-Glutamine => Pyridoxal phosphate. D-Ribose 5-phosphate + D-Glyceraldehyde 3-phosphate + L-Glutamine <=> Pyridoxal phosphate + L-Glutamate + 3 H2O + Orthophosphate (R10089, EC 4.3.3.6). Catalysed by pyridoxal 5'-phosphate synthase pdxS subunit: pdxS (GKN94_11050); pyridoxal 5'-phosphate synthase pdxT subunit: pdxT (GKN94_11055).
GTP => 7,8-Dihydroneopterin 3'-triphosphate. GTP + H2O <=> 7,8-Dihydroneopterin 3'-triphosphate + Formate (R00424, EC 3.5.4.16). Catalysed by GTP cyclohydrolase IA: folE (GKN94_09235), folE (GKN94_12365), folE (GKN94_13290).
Enzyme N6-(dihydrolipoyl)lysine <=> Enzyme N6-(lipoyl)lysine. Enzyme N6-(dihydrolipoyl)lysine + NAD+ <=> Enzyme N6-(lipoyl)lysine + NADH + H+ (R07618, EC 1.8.1.4). Catalysed by dihydrolipoyl dehydrogenase: lpdA (GKN94_13955).
Cob(I)alamin => Cobamide coenzyme. ATP + Cob(I)alamin <=> Triphosphate + Cobamide coenzyme (R01492, EC 2.5.1.17). Catalysed by cob(I)alamin adenosyltransferase: cobO.

Other genes on the map:
folK (GKN94_05750): 2-amino-4-hydroxy-6-hydroxymethyldihydropteridine diphosphokinase [K00950; EC 2.7.6.3]

The pathway described above: Biosynthesis of cofactors - Candidatus Lucifugimonas marina
KEGG pathway lmaj01240
Class: Pathway map

Modules complete in this genome:
Adenine ribonucleotide biosynthesis, IMP => ADP,ATP (M00049)
Coenzyme A biosynthesis, pantothenate => CoA (M00120)
Heme biosynthesis, archaea, siroheme => heme (M00847)
Lipoic acid biosynthesis, plants and bacteria, octanoyl-ACP => dihydrolipoyl-E2/H (M00881)
Pyridoxal phosphate biosynthesis, R5P + glyceraldehyde-3P + glutamine => pyridoxal-P (M00916)
